One subsystem of SRR9220007.asm1 (Gibbons-Lab/2021_microbiome_course_data), a genome-scale metabolic model of an organism or community that the file does not name: 12 reactions and 2 genes.
The model file names no subsystems; reactions are grouped by the subsystem or pathway that their identifiers have in BiGG, VMH, KEGG or MetaCyc, so a group may be only a fragment of its pathway.

1. CHOLINE-SULFATASE-RXN, EC 3.1.6.6
   Choline sulfate + H2O => Choline + H+ + Sulfate  (cytosol)
   Rhea 20820, 20821; KEGG R01028; MetaNetX MNXR96704

2. Creatinase
   Creatine cytosol + H2O => Sarcosine + Urea  (cytosol)

3. Dimethylglycine dehydrogenase
   N,N-Dimethylglycine + H2O + Nicotinamide adenine dinucleotide <=> Formaldehyde + H+ + Nicotinamide adenine dinucleotide - reduced + Sarcosine  (cytosol)

4. Sarcosine oxidase  tetrahydrofolate dependent
   O2 + Sarcosine + 5,6,7,8-Tetrahydrofolate => Glycine + Hydrogen peroxide + 5,10-Methylenetetrahydrofolate  (cytosol)

5. Carnitine 3 dehydrogenase
   L-Carnitine + Nicotinamide adenine dinucleotide => 3 dehydrocarnitine + H+ + Nicotinamide adenine dinucleotide - reduced  (cytosol)

6. 3 oxoacid CoA transferase  Succinyl CoA dehydrocarnitine
   3 dehydrocarnitine + Succinyl-CoA => 3 dehydrocarnitine coenzyme A + Succinate  (cytosol)

7. Glycine betaine CoA C acetyltransferase
   Coenzyme A + 3 dehydrocarnitine coenzyme A <=> Acetyl-CoA + Glycine betaine coenzyme A  (cytosol)

8. Glycine betaine CoA thioesterase
   Glycine betaine coenzyme A + H2O => Coenzyme A + Glycine betaine + H+  (cytosol)

9. Glycine betaine demethylase
   Glycine betaine + H2O + O2 => N,N-Dimethylglycine + Formaldehyde + Hydrogen peroxide  (cytosol)
   Genes: k141_14_56

10. Creatinine iminohydrolase
   Creatinine + H2O + H+ => N Methylhydantoin + Ammonium  (cytosol)
   Genes: k141_5_118

11. N methylhydantoinase  ATP hydrolysing
   ATP + 2 H2O + N Methylhydantoin => N Carbamoylsarcosine + ADP + 2 H+ + Phosphate  (cytosol)

12. N carbamoylsarcosine amidohydrolase
   N Carbamoylsarcosine + H2O + 2 H+ => CO2 + Ammonium + Sarcosine  (cytosol)

Subsystem: Alternate Carbon and Nitrogen source, Amines and Polyamines Metabolism